A KEGG organism pathway
Organism: Citrobacter sp. TBCP-5362 (Prokaryotes > Bacteria > Enterobacteria > Citrobacter)
Projected from a reference pathway through KEGG orthologs, so not all of it need apply to this organism.
Only part of this genome's gene assignments is listed here.

Reactions:
  L-Tyrosine => L-Tyrosyl-tRNA(Tyr). ATP + L-Tyrosine + tRNA(Tyr) <=> AMP + Diphosphate + L-Tyrosyl-tRNA(Tyr) (R02918, EC 6.1.1.1). Catalysed by tyrosyl-tRNA synthetase: tyrS (FD428_11665).
  L-Alanine => L-Alanyl-tRNA. ATP + L-Alanine + tRNA(Ala) <=> AMP + Diphosphate + L-Alanyl-tRNA (R03038, EC 6.1.1.7). Catalysed by alanyl-tRNA synthetase: alaS (FD428_04915).
  L-Arginine => L-Arginyl-tRNA(Arg). ATP + L-Arginine + tRNA(Arg) <=> AMP + Diphosphate + L-Arginyl-tRNA(Arg) (R03646, EC 6.1.1.19). Catalysed by arginyl-tRNA synthetase: argS (FD428_09140).
  L-Asparagine => L-Asparaginyl-tRNA(Asn). ATP + L-Asparagine + tRNA(Asn) <=> AMP + Diphosphate + L-Asparaginyl-tRNA(Asn) (R03648, EC 6.1.1.22). Catalysed by asparaginyl-tRNA synthetase: asnS (FD428_13375).
  L-Cysteine => L-Cysteinyl-tRNA(Cys). ATP + L-Cysteine + tRNA(Cys) <=> AMP + Diphosphate + L-Cysteinyl-tRNA(Cys) (R03650, EC 6.1.1.16). Catalysed by cysteinyl-tRNA synthetase: cysS (FD428_15660).
  L-Glutamine => Glutaminyl-tRNA. ATP + L-Glutamine + tRNA(Gln) <=> AMP + Diphosphate + Glutaminyl-tRNA (R03652, EC 6.1.1.18). Catalysed by glutaminyl-tRNA synthetase: glnS (FD428_15010).
  Glycine => Glycyl-tRNA(Gly). ATP + Glycine + tRNA(Gly) <=> AMP + Diphosphate + Glycyl-tRNA(Gly) (R03654, EC 6.1.1.14). Catalysed by glycyl-tRNA synthetase alpha chain: glyQ (FD428_00770); glycyl-tRNA synthetase beta chain: glyS (FD428_00775).
  L-Histidine => L-Histidyl-tRNA(His). ATP + L-Histidine + tRNA(His) <=> AMP + Diphosphate + L-Histidyl-tRNA(His) (R03655, EC 6.1.1.21). Catalysed by histidyl-tRNA synthetase: hisS (FD428_05955).
  L-Isoleucine => L-Isoleucyl-tRNA(Ile). ATP + L-Isoleucine + tRNA(Ile) <=> AMP + Diphosphate + L-Isoleucyl-tRNA(Ile) (R03656, EC 6.1.1.5). Catalysed by isoleucyl-tRNA synthetase: ileS (FD428_18145).
  L-Leucine => L-Leucyl-tRNA. ATP + L-Leucine + tRNA(Leu) <=> AMP + Diphosphate + L-Leucyl-tRNA (R03657, EC 6.1.1.4). Catalysed by leucyl-tRNA synthetase: leuS (FD428_15140).
  L-Lysine => L-Lysyl-tRNA. ATP + L-Lysine + tRNA(Lys) <=> AMP + Diphosphate + L-Lysyl-tRNA (R03658, EC 6.1.1.6). Catalysed by lysyl-tRNA synthetase, class II: lysS (FD428_04025).
  L-Methionine => L-Methionyl-tRNA. ATP + L-Methionine + tRNA(Met) <=> AMP + Diphosphate + L-Methionyl-tRNA (R03659, EC 6.1.1.10). Catalysed by methionyl-tRNA synthetase: metG (FD428_07760).
  L-Phenylalanine => L-Phenylalanyl-tRNA(Phe). ATP + L-Phenylalanine + tRNA(Phe) <=> AMP + Diphosphate + L-Phenylalanyl-tRNA(Phe) (R03660, EC 6.1.1.20). Catalysed by phenylalanyl-tRNA synthetase alpha chain: pheS (FD428_12060); phenylalanyl-tRNA synthetase beta chain: pheT (FD428_12055).
  L-Proline => L-Prolyl-tRNA(Pro). ATP + L-Proline + tRNA(Pro) <=> AMP + Diphosphate + L-Prolyl-tRNA(Pro) (R03661, EC 6.1.1.15). Catalysed by prolyl-tRNA synthetase: proS (FD428_17290).
  L-Serine => L-Seryl-tRNA(Ser). ATP + L-Serine + tRNA(Ser) <=> AMP + Diphosphate + L-Seryl-tRNA(Ser) (R03662, EC 6.1.1.11). Catalysed by seryl-tRNA synthetase: serS (FD428_13715).
  L-Threonine => L-Threonyl-tRNA(Thr). ATP + L-Threonine + tRNA(Thr) <=> AMP + Diphosphate + L-Threonyl-tRNA(Thr) (R03663, EC 6.1.1.3). Catalysed by threonyl-tRNA synthetase: thrS (FD428_12085).
  L-Tryptophan => L-Tryptophanyl-tRNA(Trp). ATP + L-Tryptophan + tRNA(Trp) <=> AMP + Diphosphate + L-Tryptophanyl-tRNA(Trp) (R03664, EC 6.1.1.2). Catalysed by tryptophanyl-tRNA synthetase: trpS (FD428_01680), trpS (FD428_18605).
  L-Aspartate => L-Aspartyl-tRNA(Asp). tRNA(Asp) + L-Aspartate + ATP <=> L-Aspartyl-tRNA(Asp) + Diphosphate + AMP (R05577, EC 6.1.1.12). Catalysed by aspartyl-tRNA synthetase: aspS (FD428_09180).
  L-Glutamate => L-Glutamyl-tRNA(Glu). tRNA(Glu) + L-Glutamate + ATP <=> L-Glutamyl-tRNA(Glu) + Diphosphate + AMP (R05578, EC 6.1.1.17). Catalysed by glutamyl-tRNA synthetase: gltX (FD428_06540).
  L-Serine => L-Seryl-tRNA(Sec). ATP + L-Serine + tRNA(Sec) <=> AMP + Diphosphate + L-Seryl-tRNA(Sec) (R08218, EC 6.1.1.11). Catalysed by seryl-tRNA synthetase: serS.
  L-Seryl-tRNA(Sec) => L-Selenocysteinyl-tRNA(Sec). L-Seryl-tRNA(Sec) + Selenophosphoric acid <=> L-Selenocysteinyl-tRNA(Sec) + Orthophosphate (R08219, EC 2.9.1.1). Catalysed by L-seryl-tRNA(Ser) seleniumtransferase: FD428_18900.

Other genes on the map:
  FD428_21460: tRNA-Asp [K14221]
  FD428_21280: tRNA-His [K14226]
  FD428_04320: tRNA-Met [K14230]
  FD428_20410: tRNA-Tyr [K14236]

Name of this pathway: Aminoacyl-tRNA biosynthesis - Citrobacter sp. TBCP-5362
KEGG pathway ciq00970
Class: Genetic Information Processing > Translation
